Unassigned in Nitrosomonas europaea
Subsystem of iGC535_Pyruvate (abzuniga22/gem3), a genome-scale metabolic model of Nitrosomonas europaea. It holds 7 reactions and 9 genes.

1. Catalase, EC 1.11.1.21, 1.11.1.6
   2 Hydrogen peroxide -> O2 + 2 H2O  (cytosol)
   Genes: ALW85_RS09820
   Note: Reaction included by getModelFromHomology

2. DsbD reductase
   Reduced thioredoxin + Fused thiol:disulfide interchange protein (oxidized) -> Oxidized thioredoxin + Fused thiol:disulfide interchange protein (reduced)  (cytosol)
   Genes: ALW85_RS12450 and ALW85_RS05390
   Note: Reaction included by getModelFromHomology

3. Glutaredoxin reductase, EC 1.8.4.2
   2 Reduced glutathione + Glutaredoxin (oxidized) -> Glutaredoxin (reduced) + Oxidized glutathione  (cytosol)
   Genes: ALW85_RS11555
   Note: Reaction included by getModelFromHomology

4. Glutathione peridoxase, EC 1.11.1.9
   Hydrogen peroxide + 2 Reduced glutathione -> 2 H2O + Oxidized glutathione  (cytosol)
   Genes: ALW85_RS06260
   Note: Reaction included by getModelFromHomology

5. NADH peroxidase, EC 1.11.1.1
   H+ + NADH + Hydrogen peroxide -> 2 H2O + NAD+  (cytosol)
   Genes: ALW85_RS12860 and ALW85_RS10045
   Note: Reaction included by getModelFromHomology

6. Superoxide dismutase, EC 1.15.1.1
   2 H+ + 2 Superoxide anion -> O2 + Hydrogen peroxide  (cytosol)
   Genes: ALW85_RS04550
   Note: Reaction included by getModelFromHomology

7. Hydrogen peroxide reductase (thioredoxin), EC 1.11.1.15, 1.11.1.16
   Reduced thioredoxin + Hydrogen peroxide -> 2 H2O + Oxidized thioredoxin  (cytosol)
   Genes: (ALW85_RS04030) and (ALW85_RS06260) and (ALW85_RS12860)
   Note: Reaction included by getModelFromHomology

Genes: ALW85_RS09820, ALW85_RS12450, ALW85_RS05390, ALW85_RS11555, ALW85_RS06260, ALW85_RS12860, ALW85_RS10045, ALW85_RS04550, ALW85_RS04030